ECOR50_model (tsuruubi/ECORMA): Exchange and demand reactions
Organism: an organism or community that the file does not name
11 reactions.

Boundary reactions, extracellular space, both ways: D-Allose; Arbutin 6-phosphate.
Boundary reactions, cytosol, leaves the system: 5'-deoxyribose; 5-Methylthio-5-deoxy-D-ribulose 1-phosphate; 2-Octaprenyl-6-hydroxyphenol; P-Cresol; S-Adenosyl-4-methylthio-2-oxobutanoate; Heme O C49H56FeN4O5; Lipoate (protein bound); Molybdate; Siroheme.